Starch and sucrose metabolism - Mycoplasmopsis fermentans JER
KEGG pathway mfr00500
Organism: Mycoplasmopsis fermentans JER (Prokaryotes > Bacteria > Mycoplasmatota > Mycoplasmopsis)
Derived from the reference map by orthology, which does not show that the pathway is active here.
Class: Metabolism > Carbohydrate metabolism

Reactions
  D-Glucose 1-phosphate => UDP-glucose. UTP + D-Glucose 1-phosphate <=> Diphosphate + UDP-glucose (R00289, EC 2.7.7.9). Catalysed by UTP--glucose-1-phosphate uridylyltransferase: galU (MFE_05250).
  Starch => D-Glucose 1-phosphate. Starch + Orthophosphate <=> Amylose + D-Glucose 1-phosphate (R02111, EC 2.4.1.1). Catalysed by pullulanase: pulA (MFE_05910).
  D-Glucose 1-phosphate <=> D-Glucose 6-phosphate (R08639, EC 5.4.2.2). Catalysed by phosphoglucomutase: MFE_06080.
  D-Glucose => D-Glucose 6-phosphate. ATP + D-Glucose <=> ADP + D-Glucose 6-phosphate (R00299, EC 2.7.1.2). Catalysed by glucokinase: MFE_08210.
  beta-D-Glucose 1-phosphate <=> D-Glucose 6-phosphate (R11310, EC 5.4.2.6). Catalysed by beta-phosphoglucomutase: pgmB (MFE_05880).
  D-Glucose 6-phosphate <=> D-Fructose 6-phosphate (R00771, EC 5.3.1.9). Catalysed by glucose-6-phosphate isomerase: pgi (MFE_03580), MFE_03590.
  6-Phospho-beta-D-glucosyl-(1,4)-D-glucose => D-Glucose 6-phosphate + D-Glucose. 6-Phospho-beta-D-glucosyl-(1,4)-D-glucose + H2O <=> D-Glucose + D-Glucose 6-phosphate (R00839, EC 3.2.1.86). Catalysed by 6-phospho-beta-glucosidase: MFE_06650.
  Starch <=> Dextrin + Maltose (R02112, EC 3.2.1.1). Catalysed by alpha-amylase: MFE_05940, MFE_06060.
  Maltodextrin => Maltose. Maltodextrin + H2O <=> Maltose (R11262, EC 3.2.1.1). Catalysed by alpha-amylase: MFE_05940, MFE_06060.
